Achromobacter xylosoxidans GCA_027529815.1 (cristalzucsd/Achromobacter_xylosoxidans): Glycine and Serine Metabolism
Organism: Achromobacter xylosoxidans
18 reactions and 31 genes.
The model file names no subsystems; reactions are grouped by the subsystem or pathway that their identifiers have in BiGG, VMH, KEGG or MetaCyc, so a group may be only a fragment of its pathway.

1. L-threonine dehydrogenase, EC 1.1.1.103
   L-Threonine + NAD+ → H+ + L-2-Amino-3-oxobutanoate + NADH  (cytoplasm)
   Genes: G_MCZ8404676__46__1 [MCZ8404676.1]

2. Glycine C-acetyltransferase, EC 2.3.1.29, 2.3.1.37
   Acetyl-CoA + Glycine ⇌ L-2-Amino-3-oxobutanoate + CoA  (cytoplasm)
   Genes: G_MCZ8404078__46__1 [MCZ8404078.1]

3. (S)-alpha-hydroxyglutarate dehydrogenase, EC 1.1.1.272, 1.1.1.399
   NAD+ + (S)-2-Hydroxyglutarate ⇌ 2-Oxoglutarate + H+ + NADH  (cytoplasm)
   Genes: G_MCZ8401470__46__1 [MCZ8401470.1]

4. (R)-alpha-hydroxyglutarate dehydrogenase
   NAD+ + (R)-2-Hydroxyglutarate ⇌ 2-Oxoglutarate + H+ + NADH  (cytoplasm)
   Genes: G_MCZ8401470__46__1 [MCZ8401470.1]

5. Phospho-L-serine phosphatase (periplasmic), EC 3.1.3.3
   H2O + O-Phospho-L-serine → L-Serine + Phosphate  (periplasm)
   Genes: G_MCZ8404385__46__1 [MCZ8404385.1] or G_MCZ8400294__46__1 [MCZ8400294.1] or G_MCZ8400910__46__1 [MCZ8400910.1]

6. N-methyltryptophan oxidase, EC 1.5.3.2
   O2 + N-Methyltryptophan + H2O → Formaldehyde + L-Tryptophan + Hydrogen peroxide  (cytoplasm)
   Genes: G_MCZ8405558__46__1 [MCZ8405558.1] or G_MCZ8405574__46__1 [MCZ8405574.1] or G_MCZ8399858__46__1 [MCZ8399858.1] or G_MCZ8401144__46__1 [MCZ8401144.1]

7. Phosphoglycerate dehydrogenase, EC 1.1.1.95
   3-Phospho-D-glycerate + NAD+ → H+ + NADH + 3-Phosphohydroxypyruvate  (cytoplasm)
   Genes: G_MCZ8405572__46__1 [MCZ8405572.1] or G_MCZ8401272__46__1 [MCZ8401272.1] or G_MCZ8401453__46__1 [MCZ8401453.1] or G_MCZ8401470__46__1 [MCZ8401470.1] or G_MCZ8402971__46__1 [MCZ8402971.1] or G_MCZ8404203__46__1 [MCZ8404203.1] or G_MCZ8401063__46__1 [MCZ8401063.1] or G_MCZ8402216__46__1 [MCZ8402216.1] or G_MCZ8401638__46__1 [MCZ8401638.1] or G_MCZ8401574__46__1 [MCZ8401574.1]

8. Phosphoserine transaminase, EC 2.6.1.52
   L-Glutamate + 3-Phosphohydroxypyruvate → 2-Oxoglutarate + O-Phospho-L-serine  (cytoplasm)
   Genes: G_MCZ8400073__46__1 [MCZ8400073.1]

9. Phosphoserine phosphatase (L-serine), EC 3.1.3.3
   O-Phospho-L-serine + H2O → L-Serine + Phosphate  (cytoplasm)
   Genes: G_MCZ8404385__46__1 [MCZ8404385.1] or G_MCZ8400294__46__1 [MCZ8400294.1] or G_MCZ8400910__46__1 [MCZ8400910.1]

10. L-serine deaminase, EC 4.3.1.15, 4.3.1.19, 4.3.1.17
   L-Serine → Ammonium + Pyruvate  (cytoplasm)
   Genes: G_MCZ8402603__46__1 [MCZ8402603.1] or G_MCZ8399848__46__1 [MCZ8399848.1]

11. Glycine hydroxymethyltransferase, reversible, EC 2.1.2.1
   L-Serine + 5,6,7,8-Tetrahydrofolate ⇌ 5,10-Methylenetetrahydrofolate + H2O + Glycine  (cytoplasm)
   Genes: G_MCZ8402850__46__1 [MCZ8402850.1] or G_MCZ8402850__46__1 [MCZ8402850.1]

12. 4-hydroxy-L-threonine aldolase
   4-Hydroxy-L-threonine ⇌ Glycine + Glycolaldehyde  (cytoplasm)
   Genes: G_MCZ8400195__46__1 [MCZ8400195.1]

13. L-serine dehydrogenase, EC 1.1.1.276
   L-Serine + NADP+ ⇌ H+ + 2-Aminomalonate semialdehyde + NADPH  (cytoplasm)
   Genes: G_MCZ8404642__46__1 [MCZ8404642.1]

14. D-serine dehydrogenase
   NADP+ + D-Serine ⇌ H+ + 2-Aminomalonate semialdehyde + NADPH  (cytoplasm)
   Genes: G_MCZ8401313__46__1 [MCZ8401313.1]

15. D-serine deaminase, EC 4.3.1.18
   D-Serine → Ammonium + Pyruvate  (cytoplasm)
   Genes: G_MCZ8402569__46__1 [MCZ8402569.1]

16. S-2-hydroxyglutarate oxidase
   O2 + (S)-2-Hydroxyglutarate → 2-Oxoglutarate + Hydrogen peroxide  (cytoplasm)
   Genes: G_MCZ8404413__46__1 [MCZ8404413.1]

17. Sarcosine oxidase, EC 1.5.3.1
   O2 + H2O + Sarcosine → Formaldehyde + Glycine + Hydrogen peroxide  (cytoplasm)
   Genes: G_MCZ8405559__46__1 [MCZ8405559.1] or G_MCZ8405575__46__1 [MCZ8405575.1]

18. Glycerate kinase, EC 2.7.1.31, 2.7.1.165
   ATP + (R)-Glycerate → D-Glycerate 2-phosphate + H+ + ADP  (cytoplasm)
   Genes: G_MCZ8405617__46__1 [MCZ8405617.1]